Glyoxylate and dicarboxylate metabolism in Pseudomonas aeruginosa
Subsystem of Pseudomonas_aeruginosa_BLD15_1_SEED_model (liaochen1988/Source_code_for_Pseudomonas_Metabolomics_Paper), a genome-scale metabolic model of Pseudomonas aeruginosa. It holds 19 reactions and 34 genes.
The model file names no subsystems; reactions are grouped by the subsystem or pathway that their identifiers have in BiGG, VMH, KEGG or MetaCyc, so a group may be only a fragment of its pathway.

reaction | equation | compartment | EC | gene rule | PMID
N,N-Dimethylformamide amidohydrolase | H2O + DMF ⇌ Formate + (CH3)2NH | cytosol_0 | 3.5.1.56 | fig|287.6641.peg.510 | -
Formate:NAD+ oxidoreductase | NAD + Formate → NADH + CO2 | cytosol_0 | 1.17.1.9, 1.2.1.2 | fig|287.6641.peg.6188 or fig|287.6641.peg.5728 or fig|287.6641.peg.5726 or fig|287.6641.peg.5727 | -
N-Formyl-L-methionylaminoacyl-tRNA amidohydrolase | H2O + N-Formyl-L-methionylaminoacyl-tRNA ⇌ Formate + H+ + L-Methionylaminoacyl-tRNA | cytosol_0 | 3.5.1.27 | fig|287.6641.peg.1494 | -
Glycerate NAD oxidoreductase | NAD + Glycerate ⇌ NADH + H+ + Tartronate semialdehyde | cytosol_0 | 1.1.1.60 | (fig|287.6641.peg.4168 or fig|287.6641.peg.4252) or (fig|287.6641.peg.4168 or fig|287.6641.peg.4252) | -
hydroxypyruvate aldose ketose isomerase | Hydroxypyruvate ⇌ Tartronate semialdehyde | cytosol_0 | 5.3.1.22 | fig|287.6641.peg.622 or fig|287.6641.peg.4251 | -
Glycerate NADP oxidoreductase | NADP + Glycerate ⇌ NADPH + H+ + Tartronate semialdehyde | cytosol_0 | 1.1.1.60 | (fig|287.6641.peg.4168 or fig|287.6641.peg.4252) or (fig|287.6641.peg.4252 or fig|287.6641.peg.4168) | -
isocitrate glyoxylate lyase succinate forming | Isocitrate ⇌ Succinate + Glyoxalate | cytosol_0 | 4.1.3.1 | fig|287.6641.peg.2721 | -
Glycolate:NADP+ oxidoreductase | NADP + Glycolate ⇌ NADPH + Glyoxalate + H+ | cytosol_0 | 1.1.1.26, 1.1.1.79 | fig|287.6641.peg.1151 and fig|287.6641.peg.1151 | -
Glycolate:NAD+ oxidoreductase | NAD + Glycolate ⇌ NADH + Glyoxalate + H+ | cytosol_0 | 1.1.1.26, 1.1.1.29, 1.1.99.14 | (fig|287.6641.peg.1151 and fig|287.6641.peg.1151) or fig|287.6641.peg.1151 or fig|287.6641.peg.5523 | -
glyoxylate carboxy lyase dimerizing tartronate semialdehyde forming | 2 Glyoxalate + H+ → CO2 + Tartronate semialdehyde | cytosol_0 | 4.1.1.47 | fig|287.6641.peg.4250 | -
4 hydroxy 2 oxoglutarate glyoxylate lyase pyruvate forming | 4-Hydroxy-2-oxoglutarate ⇌ Pyruvate + Glyoxalate | cytosol_0 | 4.1.3.16, 4.1.3.42 | ((fig|287.6641.peg.1979 or fig|287.6641.peg.1935) and (fig|287.6641.peg.1935 or fig|287.6641.peg.1979)) or (fig|287.6641.peg.1979 or fig|287.6641.peg.1935) | -
rxn03440 | L-erythro-3-Methylmalyl-CoA ⇌ H2O + Mesaconyl-CoA | cytosol_0 | 4.2.1.148 | fig|287.6641.peg.2328 or fig|287.6641.peg.4002 or fig|287.6641.peg.5210 or fig|287.6641.peg.4755 or fig|287.6641.peg.2145 or fig|287.6641.peg.1673 or fig|287.6641.peg.2544 or fig|287.6641.peg.6196 | -
Oxalate:CoA ligase (AMP-forming) | ATP + CoA + Oxalate ⇌ PPi + AMP + Oxalyl-CoA | cytosol_0 | 6.2.1.8 | fig|287.6641.peg.4482 | -
10-Formyltetrahydrofolate amidohydrolase | H2O + 10-Formyltetrahydrofolate → Formate + H+ + Tetrahydrofolate | cytosol_0 | 3.5.1.10 | fig|287.6641.peg.5194 or fig|287.6641.peg.6465 | -
glycine synthase | NAD + Glycine + Tetrahydrofolate ⇌ NADH + CO2 + NH3 + 5-10-Methylenetetrahydrofolate | cytosol_0 | 1.4.4.2, 1.8.1.4, 2.1.2.10 | fig|287.6641.peg.4828 | -
L-Glutamate:ferredoxin oxidoreductase (transaminating) | 2 L-Glutamate + 2 Oxidizedferredoxin ⇌ 2-Oxoglutarate + L-Glutamine + 2 H+ + 2 Reducedferredoxin | cytosol_0 | 1.4.7.1 | fig|287.6641.peg.1490 | -
2-Phosphoglycolate phosphohydrolase | H2O + 2-Phosphoglycolate → Phosphate + Glycolate | cytosol_0 | 3.1.3.18 | fig|287.6641.peg.76 or fig|287.6641.peg.681 | -
Glycolate oxygen 2 oxidoreductase | O2 + Glycolate → H2O2 + Glyoxalate | cytosol_0 | 1.1.3.15 | fig|287.6641.peg.6399 and unknown gene | -
hydroxypyruvate carboxy lyase glycolaldehyde forming | H+ + Hydroxypyruvate ⇌ CO2 + Glycolaldehyde | cytosol_0 | 4.1.1.40 | fig|287.6641.peg.255 or fig|287.6641.peg.5369 | -